Lactobacillus plantarum strain MHO2.9 (Tjmoutinho/Lactobacillus): Primary bile acid biosynthesis
Organism: Lactiplantibacillus plantarum
6 reactions and 6 genes.
The model file names no subsystems; reactions are grouped by the subsystem or pathway that their identifiers have in BiGG, VMH, KEGG or MetaCyc, so a group may be only a fragment of its pathway.

1. chenodeoxycholoyltaurine amidohydrolase, EC 3.5.1.24, 3.5.1.74
   H2O + Taurochenodeoxycholate <-> Taurine + Chenodiol  (cytosol)
   Genes: 1590_._338_._peg_._1928 or 1590_._338_._peg_._3327

2. Taurocholate amidohydrolase, EC 3.5.1.24
   H2O + Taurocholate <-> Taurine + Cholate  (cytosol)
   Genes: 1590_._338_._peg_._1928 or 1590_._338_._peg_._3327

3. Glycocholate amidohydrolase, EC 3.5.1.24
   H2O + Glycocholate <-> Glycine + Cholate  (cytosol)
   Genes: 1590_._338_._peg_._1928 or 1590_._338_._peg_._3327

4. Glycochenodeoxycholate amidohydrolase, EC 3.5.1.24
   H2O + Glycochenodeoxycholate <-> Glycine + Chenodiol  (cytosol)
   Genes: 1590_._338_._peg_._1928 or 1590_._338_._peg_._3327

5. 3alpha,7alpha,12alpha-trihydroxy-5beta-cholanoyl-CoA:propanoyl-CoA C-acyltransferase, EC 2.3.1.176
   Propionyl-CoA + Choloyl-CoA <-> CoA + 3alpha,7alpha,12alpha-Trihydroxy-5beta-24-oxocholestanoyl-CoA  (cytosol)
   Genes: 1590_._338_._peg_._1618 or 1590_._338_._peg_._1882 or 1590_._338_._peg_._2068 or 1590_._338_._peg_._914

6. Propanoyl-CoA:acetyl-CoA C-acyltransferase, EC 2.3.1.176
   Propionyl-CoA + Chenodeoxycholoyl-CoA <-> CoA + 3alpha,7alpha-Dihydroxy-5beta-24-oxocholestanoyl-CoA  (cytosol)
   Genes: 1590_._338_._peg_._1618 or 1590_._338_._peg_._1882 or 1590_._338_._peg_._2068 or 1590_._338_._peg_._914

Genes: 1590_._338_._peg_._1928, 1590_._338_._peg_._3327, 1590_._338_._peg_._1618, 1590_._338_._peg_._1882, 1590_._338_._peg_._2068, 1590_._338_._peg_._914